filtered-Reactions.tbl (DriesClose/Validation-PaRMMoSaHN): inosine-5'-phosphate biosynthesis I
Organism: an organism or community that the file does not name
9 reactions and 5 genes.

- Adenylosuccinate ⇌ AMP + Fumarate in the cytosol. N6-(1,2-dicarboxyethyl)AMP AMP-lyase (fumarate-forming) (EC 4.3.2.2), encoded by MAHDIM_09255. KEGG R01083; MetaNetX MNXR95493.
- SAICAR ⇌ H+ + Fumarate + AICAR in the cytosol. 1-(5'-Phosphoribosyl)-5-amino-4-(N-succinocarboxamide)-imidazole AMP-lyase (EC 4.3.2.2), encoded by MAHDIM_09255. MetaNetX MNXR95494.
- 10-Formyltetrahydrofolate + AICAR ⇌ Tetrahydrofolate + FAICAR in the cytosol. 10-Formyltetrahydrofolate:5'-phosphoribosyl-5-amino-4-imidazolecarboxamide formyltransferase (EC 2.1.2.3), encoded by MAHDIM_08250. KEGG R04560; MetaNetX MNXR95639.
- H2O + IMP ⇌ FAICAR in the cytosol. IMP 1,2-hydrolase (decyclizing) (EC 3.5.4.10), encoded by MAHDIM_08250. KEGG R01127; MetaNetX MNXR100783.
- ATP + H2CO3 + AIR → Phosphate + H+ + ADP + 5-phosphoribosyl-5-carboxyaminoimidazole in the cytosol. 5-amino-1-(5-phospho-D-ribosyl)imidazole:carbon-dioxide ligase (ADP-forming) (EC 6.3.4.18), encoded by MAHDIM_08220. KEGG R07404; MetaNetX MNXR111053.
- 5-phosphoribosyl-5-carboxyaminoimidazole ⇌ 5'-Phosphoribosyl-4-carboxy-5-aminoimidazole in the cytosol. 5-carboxyamino-1-(5-phospho-D-ribosyl)imidazole carboxymutase (EC 5.4.99.18), encoded by MAHDIM_08225. KEGG R07405; MetaNetX MNXR95645.
- ATP + L-Aspartate + 5'-Phosphoribosyl-4-carboxy-5-aminoimidazole → Phosphate + H+ + ADP + SAICAR in the cytosol. 1-(5-Phosphoribosyl)-5-amino-4-carboxyimidazole:L-aspartate ligase (ADP-forming) (EC 6.3.2.6), encoded by MAHDIM_08330. MetaNetX MNXR103158.
- ATP + H2CO3 + AIR → Phosphate + H+ + ADP + 5'-Phosphoribosyl-4-carboxy-5-aminoimidazole in the cytosol. NCAIR synthetase and NCAIR mutase (EC 6.3.4.18), encoded by MAHDIM_08220.
- H2O + CO2 + ATP + AIR → Phosphate + 2 H+ + ADP + 5'-Phosphoribosyl-4-carboxy-5-aminoimidazole in the cytosol. phosphoribosylaminoimidazole carboxylase (ATP-dependent) (EC 6.3.4.18), encoded by MAHDIM_08220.